Styrene degradation in Saccharomonospora viridis (strain ATCC 15386 / DSM 43017 / JCM 3036 / NBRC 12207 / P101)
Subsystem of Path2Models BMID000000140287, a genome-scale metabolic model of Saccharomonospora viridis (strain ATCC 15386 / DSM 43017 / JCM 3036 / NBRC 12207 / P101). It holds 7 reactions and 11 genes.
The model assigns no subsystems; reactions are grouped by the KEGG pathway of their KEGG reaction, so a group may be only a fragment of its pathway. Arrows are two-way because the pipeline did not curate directions.

reaction | equation | compartment | EC | gene rule | PMID
Homogentisate:oxygen 1,2-oxidoreductase (decyclizing) | H(+) + 4-maleylacetoacetate <=> homogentisate + dioxygen | intracellular | 1.13.11.5 | Svir_07000 or Svir_18910 or MetaCyc_GHAV_700_MONOMER or MetaCyc_GHAV_1881_MONOMER | -
4-fumarylacetoacetate fumarylhydrolase | H2O + 4-fumarylacetoacetate(2-) <=> H(+) + acetoacetate + fumarate(2-) | intracellular | 3.7.1.2 | Svir_07020 or MetaCyc_GHAV_1879_MONOMER or MetaCyc_GHAV_702_MONOMER | -
2-phenylacetamide amidohydrolase | H(+) + H2O + 2-phenylacetamide <=> H(+) + NH4(+) + phenylacetate | intracellular | 3.5.1.4 | Svir_20980 | -
R05551 | H2O + acrylamide <=> acrylate + NH4(+) | intracellular | 3.5.1.4, 3.5.1.49 | Svir_20980 or MetaCyc_GHAV_2998_MONOMER | -
R05509 | acetate + acryloyl-CoA(4-) <=> acrylate + acetyl-CoA(4-) | intracellular | 2.8.3.12 | Svir_12980 or Svir_12990 | -
Acrylonitrile aminohydrolase | H(+) + 2 H2O + acrylonitrile <=> H(+) + acrylate + NH4(+) | intracellular | 3.5.5.1, 3.5.5.5, 3.5.5.7 | - | -
acrylamide hydro-lyase | H2O + acrylonitrile <=> acrylamide | intracellular | 4.2.1.66, 4.2.1.84 | - | -